Cardiolipin Biosynthesis CL(i-12:0/i-12:0/i-12:0/a-21:0) (SMP0051174, PW052082)

Organism: Homo sapiens
Category: Metabolite Pathway / Disease

Description
Cardiolipin (CL) is an important component of the inner mitochondrial membrane where it constitutes about 20% of the total lipid composition. It is essential for the optimal function of numerous enzymes that are involved in mitochondrial energy metabolism. (Wikipedia) Cardiolipin biosynthesis occurs mainly in the mitochondria, but there also exists an alternative synthesis route for CDP-diacylglycerol that takes place in the endoplasmic reticulum. This second route may supplement this pathway. All membrane-localized enzymes are coloured dark green in the image. First, dihydroxyacetone phosphate (or glycerone phosphate) from glycolysis is used by the cytosolic enzyme glycerol-3-phosphate dehydrogenase [NAD(+)] to synthesize sn-glycerol 3-phosphate. Second, the mitochondrial outer membrane enzyme glycerol-3-phosphate acyltransferase esterifies an acyl-group to the sn-1 position of sn-glycerol 3-phosphate to form 1-acyl-sn-glycerol 3-phosphate (lysophosphatidic acid or LPA). Third, the enzyme 1-acyl-sn-glycerol-3-phosphate acyltransferase converts LPA into phosphatidic acid (PA or 1,2-diacyl-sn-glycerol 3-phosphate) by esterifying an acyl-group to the sn-2 position of the glycerol backbone. PA is then transferred to the inner mitochondrial membrane to continue cardiolipin synthesis. Fourth, magnesium-dependent phosphatidate cytidylyltransferase catalyzes the conversion of PA into CDP-diacylglycerol. Fifth, CDP-diacylglycerol--glycerol-3-phosphate 3-phosphatidyltransferase synthesizes phosphatidylglycerophosphate (PGP). Sixth, phosphatidylglycerophosphatase and protein-tyrosine phosphatase dephosphorylates PGP to form phosphatidylglycerol (PG). Last, cardiolipin synthase catalyzes the synthesis of cardiolipin by transferring a phosphatidyl group from a second CDP-diacylglycerol to PG. It requires a divalent metal cation cofactor. Newly synthesized cardiolipins undergo remodeling, a process carried out by the enzyme tafazzin. A mutated tafazzin gene disrupts this post-synthetic remodeling and causes Barth syndrome (BTHS), an X-linked human disease (PMID: 16973164). BTHS patients seem to lack acyl specificity and consequently, many potential cardiolipin species can exist (PMID: 16226238).

Reactions
1. NADH + Dihydroxyacetone phosphate + Hydrogen Ion => NAD + Glycerol 3-phosphate; catalysed by Glycerol-3-phosphate dehydrogenase [NAD(+)], cytoplasmic (GPD1)
2. Isododecanoyl-CoA + Glycerol 3-phosphate => Coenzyme A + LPA(i-12:0/0:0); catalysed by Glycerol-3-phosphate acyltransferase 1, mitochondrial (GPAM)
3. LPA(i-12:0/0:0) + Isododecanoyl-CoA => Coenzyme A + PA(i-12:0/i-12:0); catalysed by 1-acyl-sn-glycerol-3-phosphate acyltransferase epsilon (AGPAT5)
4. PA(i-12:0/i-12:0) + Cytidine triphosphate => Pyrophosphate + CDP-DG(i-12:0/i-12:0); catalysed by Phosphatidate cytidylyltransferase 2 (CDS2); EC 2.7.7.41
5. CDP-DG(i-12:0/i-12:0) + Glycerol 3-phosphate => Cytidine monophosphate + PGP(i-12:0/i-12:0); catalysed by CDP-diacylglycerol--glycerol-3-phosphate 3-phosphatidyltransferase, mitochondrial (PGS1); EC 2.7.8.5
6. Water + PGP(i-12:0/i-12:0) => PG(i-12:0/i-12:0) + Phosphate; catalysed by Phosphatidylglycerophosphatase and protein-tyrosine phosphatase 1 (PTPMT1)
7. PG(i-12:0/i-12:0) + CDP-DG(i-12:0/a-21:0) => Cytidine monophosphate + CL(i-12:0/i-12:0/i-12:0/a-21:0); catalysed by Cardiolipin synthase (CRLS1)

Linked pathways
Glycolysis via Dihydroxyacetone phosphate

Proteins
Phosphatidate cytidylyltransferase 2 (CDS2, O95674); Cardiolipin synthase (CRLS1, Q9UJA2); CDP-diacylglycerol--glycerol-3-phosphate 3-phosphatidyltransferase, mitochondrial (PGS1, Q32NB8); Glycerol-3-phosphate acyltransferase 1, mitochondrial (GPAM, Q9HCL2); Glycerol-3-phosphate dehydrogenase [NAD(+)], cytoplasmic (GPD1, P21695); Phosphatidylglycerophosphatase and protein-tyrosine phosphatase 1 (PTPMT1, Q8WUK0); 1-acyl-sn-glycerol-3-phosphate acyltransferase epsilon (AGPAT5, Q9NUQ2)

Metabolites
CDP-DG(i-12:0/a-21:0); CDP-DG(i-12:0/i-12:0); CL(i-12:0/i-12:0/i-12:0/a-21:0); Coenzyme A; Cytidine monophosphate; Cytidine triphosphate; Dihydroxyacetone phosphate; Glycerol 3-phosphate; Hydrogen Ion; Isododecanoyl-CoA; LPA(i-12:0/0:0); NAD; NADH; PA(i-12:0/i-12:0); PG(i-12:0/i-12:0); PGP(i-12:0/i-12:0); Phosphate; Pyrophosphate; Water

References
PMID 16678169, PMID 21173190, PMID 22409430, PMID 18238778, PMID 16460752, PMID 24549054, PMID 7772607, PMID 14702039, PMID 17974005